gaz_fluxes_update (AzizBenA/iABA974_SoF1_GEM): Lipopolysaccharide Biosynthesis / Recycling
Organism: an organism or community that the file does not name
11 reactions and 7 genes.
The model file names no subsystems; reactions are grouped by the subsystem or pathway that their identifiers have in BiGG, VMH, KEGG or MetaCyc, so a group may be only a fragment of its pathway.

reaction | equation | compartment | EC | gene rule | PMID
3-deoxy -D-manno-octulosonic -acid 8-phosphate synthase | D-Arabinose 5-phosphate + H2O + Phosphoenolpyruvate → 3-Deoxy-D-manno-octulosonate 8-phosphate + Phosphate | cytosol | 2.5.1.55 | AAFOLC_16420 | -
3-deoxy-manno-octulosonate-8-phosphatase | H2O + 3-Deoxy-D-manno-octulosonate 8-phosphate → 3-Deoxy-D-manno-2-octulosonate + Phosphate | cytosol | 3.1.3.45 | - | -
3-deoxy-manno-octulosonate cytidylyltransferase | CTP + 3-Deoxy-D-manno-2-octulosonate → CMP-3-deoxy-D-manno-octulosonate + Diphosphate | cytosol | 2.7.7.38 | AAFOLC_16425 | -
3-deoxy-D-manno-octulosonic acid transferase | CMP-3-deoxy-D-manno-octulosonate + 2,3,2'3'-Tetrakis(beta-hydroxymyristoyl)-D-glucosaminyl-1,6-beta-D-glucosamine 1,4'-bisphosphate → CMP + H+ + KDO-lipid IV(A) | cytosol | 2.4.99.12 | AAFOLC_08300 | -
3-deoxy-D-manno-octulosonic acid transferase | CMP-3-deoxy-D-manno-octulosonate + KDO-lipid IV(A) → CMP + H+ + KDO(2)-lipid IV(A) | cytosol | 2.4.99.13 | AAFOLC_08300 | -
UDP-N-acetylglucosamine acyltransferase | (R)-3-Hydroxytetradecanoyl-[acyl-carrier protein] + UDP-N-acetyl-D-glucosamine ⇌ Acyl carrier protein + UDP-3-O-(3-hydroxytetradecanoyl)-N-acetylglucosamine | cytosol | 2.3.1.129 | AAFOLC_15760 | -
UDP-3-O-acetylglucosamine deacetylase | H2O + UDP-3-O-(3-hydroxytetradecanoyl)-N-acetylglucosamine → Acetate + UDP-3-O-(3-hydroxytetradecanoyl)-D-glucosamine | cytosol | 3.5.1.108 | AAFOLC_22430 | -
UDP-3-O-(3-hydroxymyristoyl)glucosamine acyltransferase | (R)-3-Hydroxytetradecanoyl-[acyl-carrier protein] + UDP-3-O-(3-hydroxytetradecanoyl)-D-glucosamine → Acyl carrier protein + H+ + UDP-2,3-bis(3-hydroxytetradecanoyl)glucosamine | cytosol | 2.3.1.191 | AAFOLC_15770 | -
Lipid A disaccaride synthase | 2,3-Bis(3-hydroxytetradecanoyl)-beta-D-glucosaminyl 1-phosphate + UDP-2,3-bis(3-hydroxytetradecanoyl)glucosamine → H+ + Lipid A Disaccharide + UDP | cytosol | 2.4.1.182 | - | -
Tetraacyldisaccharide 4'kinase | ATP + Lipid A Disaccharide → ADP + H+ + 2,3,2'3'-Tetrakis(beta-hydroxymyristoyl)-D-glucosaminyl-1,6-beta-D-glucosamine 1,4'-bisphosphate | cytosol | 2.7.1.130 | AAFOLC_08295 | -
UDP-sugar hydrolase | H2O + UDP-2,3-bis(3-hydroxytetradecanoyl)glucosamine → 2 H+ + 2,3-Bis(3-hydroxytetradecanoyl)-beta-D-glucosaminyl 1-phosphate + UMP | cytosol | 3.6.1.54 | - | -

Genes: AAFOLC_16425, AAFOLC_16420, AAFOLC_08300, AAFOLC_08295, AAFOLC_15770, AAFOLC_15760, AAFOLC_22430